One subsystem of 1196178.3 (emmamglass/PATHGENN), a genome-scale metabolic model of Listeria monocytogenes serotype 1/2a str. 98-2035: 3 reactions and 2 genes.
The model file names no subsystems; reactions are grouped by the subsystem or pathway that their identifiers have in BiGG, VMH, KEGG or MetaCyc, so a group may be only a fragment of its pathway.
The model names genes by KEGG entries, such as vir:X953_15095. These are probably homologs, not this organism's own genes.

- Estrone 3-sulfate + H2O => Estrone + Sulfate + H+ in the cytosol. Estrone 3-sulfate sulfohydrolase (EC 3.1.6.1, 3.1.6.2), encoded by vir:X953_15095.
- 5alpha-Pregnane-3,20-dione + NADP <=> Progesterone + NADPH + H+ in the cytosol. 5alpha-pregnane-3,20-dione:NADP+ 5-oxidoreductase (EC 1.3.1.22, 1.3.1.30), encoded by lla:L176238.
- DOC + NADPH + H+ <=> Allopregnane-21-ol-3,20-dione + NADP in the cytosol. 5alpha-Dihydrodeoxycorticosterone:NADP+ 5-oxidoreductase (EC 1.3.1.30), encoded by lla:L176238.

Subsystem: Steroid hormone biosynthesis